One subsystem of rhtoGEM (SysBioChalmers/workshops), a genome-scale metabolic model of Rhodotorula toruloides: 75 reactions and 32 genes.

- ATP [cytoplasm] + H2O [cytoplasm] → ADP [cytoplasm] + H+ [extracellular] + phosphate [cytoplasm]. ATPase, cytosolic (EC 3.6.1.5, 3.6.3.6), encoded by RHTO_00390. Included by getModelFromHomology
- 2 ATP + bicarbonate + H2O + L-glutamine → 2 ADP + carbamoyl phosphate + 2 H+ + L-glutamate + phosphate in the cytoplasm. carbamoyl-phosphate synthase (glutamine-hydrolysing) (EC 2.1.3.2, 6.3.5.5), encoded by RHTO_04703 or RHTO_05549 or RHTO_06321. Included by getModelFromHomology
- carbamoyl phosphate + L-aspartate → H+ + N-carbamoyl-L-aspartate + phosphate in the cytoplasm. aspartate carbamoyltransferase (EC 2.1.3.2, 6.3.5.5), encoded by RHTO_04703 or RHTO_05549 or RHTO_06321. Included by getModelFromHomology
- (S)-dihydroorotate + H2O ⇌ H+ + N-carbamoyl-L-aspartate in the cytoplasm. dihydroorotase (EC 3.5.2.3), encoded by RHTO_04690. Included by getModelFromHomology
- cytidine + GTP → CMP + GDP + H+ in the cytoplasm. cytidine kinase (GTP) (EC 2.7.1.48), encoded by RHTO_01996. Included by getModelFromHomology
- cytosine + H+ + H2O → ammonium + uracil in the cytoplasm. cytosine deaminase (EC 3.5.4.1), encoded by RHTO_07998. Included by getModelFromHomology
- PRPP + uracil → diphosphate + UMP in the cytoplasm. uracil phosphoribosyltransferase (EC 2.4.2.9), encoded by RHTO_01067 or RHTO_01996. Included by getModelFromHomology
- ATP + UMP → ADP + UDP in the cytoplasm. UMP kinase (EC 2.7.4.14), encoded by RHTO_06216. Included by getModelFromHomology
- uridine + UTP ⇌ H+ + UDP + UMP in the cytoplasm. UTP:uridine 5'-phosphotransferase (EC 2.7.1.48), encoded by RHTO_01067 or RHTO_01996. Included by getModelFromHomology
- ITP + uridine ⇌ H+ + IDP + UMP in the cytoplasm. ITP:uridine 5'-phosphotransferase (EC 2.7.1.48), encoded by RHTO_01067 or RHTO_01996. Included by getModelFromHomology
- H2O + IDP → H+ + IMP + phosphate in the cytoplasm. nucleoside diphosphatase (EC 3.6.1.5), encoded by RHTO_00390. Included by getModelFromHomology
- ATP + IDP → ADP + ITP in the cytoplasm. nucleoside diphosphate kinase (EC 2.7.4.6), encoded by RHTO_03292. Included by getModelFromHomology
- H2O + ITP → H+ + IDP + phosphate in the cytoplasm. nucleoside triphosphatase (EC 3.6.1.5), encoded by RHTO_00390. Included by getModelFromHomology
- cytidine + ITP ⇌ CMP + H+ + IDP in the cytoplasm. ITP:cytidine 5'-phosphotransferase (EC 2.7.1.48), encoded by RHTO_01067 or RHTO_01996. Included by getModelFromHomology
- dATP + uridine ⇌ dADP + H+ + UMP in the cytoplasm. dATP:uridine 5'-phosphotransferase (EC 2.7.1.48), encoded by RHTO_01067 or RHTO_01996. Included by getModelFromHomology
- ATP + dADP → ADP + dATP in the cytoplasm. nucleoside diphosphate kinase (EC 2.7.4.6), encoded by RHTO_03292. Included by getModelFromHomology
- cytidine + dATP ⇌ CMP + dADP + H+ in the cytoplasm. dATP:cytidine 5'-phosphotransferase (EC 2.7.1.48), encoded by RHTO_01067 or RHTO_01996. Included by getModelFromHomology
- dGTP + uridine ⇌ dGDP + H+ + UMP in the cytoplasm. dGTP:uridine 5'-phosphotransferase (EC 2.7.1.48), encoded by RHTO_01067 or RHTO_01996. Included by getModelFromHomology
- ATP + dGDP → ADP + dGTP in the cytoplasm. nucleoside diphosphate kinase (EC 2.7.4.6), encoded by RHTO_03292. Included by getModelFromHomology
- cytidine + dGTP ⇌ CMP + dGDP + H+ in the cytoplasm. dGTP:cytidine 5'-phosphotransferase (EC 2.7.1.48), encoded by RHTO_01067 or RHTO_01996. Included by getModelFromHomology
- dTTP + uridine ⇌ dTDP + H+ + UMP in the cytoplasm. dTTP:uridine 5'-phosphotransferase (EC 2.7.1.48), encoded by RHTO_01067 or RHTO_01996. Included by getModelFromHomology
- ATP + dTDP → ADP + dTTP in the cytoplasm. nucleoside diphosphate kinase (EC 2.7.4.6), encoded by RHTO_03292. Included by getModelFromHomology
- cytidine + dTTP ⇌ CMP + dTDP + H+ in the cytoplasm. dTTP:cytidine 5'-phosphotransferase (EC 2.7.1.48), encoded by RHTO_01067 or RHTO_01996. Included by getModelFromHomology
- dTDP + H2O → dTMP + H+ + phosphate in the cytoplasm. dTDP phosphohydrolase (EC 3.6.1.5), encoded by RHTO_00390. Included by getModelFromHomology
- ATP + dTMP → ADP + dTDP in the cytoplasm. dTMP kinase (EC 2.7.4.9), encoded by RHTO_02875. Included by getModelFromHomology
- dTTP + H2O → dTDP + H+ + phosphate in the cytoplasm. dTTP nucleotidohydrolase (EC 3.6.1.5), encoded by RHTO_00390. Included by getModelFromHomology
- dCTP + uridine ⇌ dCDP + H+ + UMP in the cytoplasm. dCTP:uridine 5'-phosphotransferase (EC 2.7.1.48), encoded by RHTO_01067 or RHTO_01996. Included by getModelFromHomology
- ATP + dCDP → ADP + dCTP in the cytoplasm. nucleoside diphosphate kinase (EC 2.7.4.6), encoded by RHTO_03292. Included by getModelFromHomology
- dCTP + H+ + H2O → ammonium + dUTP in the cytoplasm. dCTP deaminase (EC 3.5.4.12), encoded by RHTO_00239. Included by getModelFromHomology
- dUTP + H2O → diphosphate + dUMP + H+ in the cytoplasm. dUTP diphosphatase (EC 3.6.1.23), encoded by RHTO_05908 or RHTO_07202. Included by getModelFromHomology
- dCMP + H+ + H2O ⇌ ammonium + dUMP in the cytoplasm. dCMP deaminase (EC 3.5.4.12), encoded by RHTO_00239. Included by getModelFromHomology
- 5,10-methylenetetrahydrofolate + dUMP → dihydrofolic acid + dTMP in the cytoplasm. thymidylate synthase (EC 2.1.1.45), encoded by RHTO_07482 or RHTO_07483. Included by getModelFromHomology
- ATP + dUMP → ADP + dUDP in the cytoplasm. uridylate kinase (dUMP) (EC 2.7.4.14), encoded by RHTO_06216. Included by getModelFromHomology
- ATP + dUDP ⇌ ADP + dUTP in the cytoplasm. nucleoside diphosphate kinase (EC 2.7.4.6), encoded by RHTO_03292. Included by getModelFromHomology
- dUTP + uridine ⇌ dUDP + H+ + UMP in the cytoplasm. dUTP:uridine 5'-phosphotransferase (EC 2.7.1.48), encoded by RHTO_01067 or RHTO_01996. Included by getModelFromHomology
- cytidine + dUTP ⇌ CMP + dUDP + H+ in the cytoplasm. dUTP:cytidine 5'-phosphotransferase (EC 2.7.1.48), encoded by RHTO_01067 or RHTO_01996. Included by getModelFromHomology
- cytidine + dCTP ⇌ CMP + dCDP + H+ in the cytoplasm. dCTP:cytidine 5'-phosphotransferase (EC 2.7.1.48), encoded by RHTO_01067 or RHTO_01996. Included by getModelFromHomology
- (S)-dihydroorotate + fumarate → orotate + succinate in the cytoplasm. dihydoorotic acid dehydrogenase (EC 1.3.98.1), encoded by RHTO_05197. Identified from homology to Yarrowia lipolytica
- diphosphate + orotidine 5'-(dihydrogen phosphate) ⇌ orotate + PRPP in the cytoplasm. orotate phosphoribosyltransferase (EC 2.4.2.10), encoded by RHTO_03695. Included by getModelFromHomology
- L-allothreonine + NADP(+) ⇌ H+ + L-2-amino-3-oxobutanoate + NADPH in the cytoplasm. L-allo-threonine dehydrogenase (EC 1.1.1.381), encoded by RHTO_03444 or RHTO_06919. Included by getModelFromHomology
- L-serine + NADP(+) → H+ + L-alpha-formylglycine + NADPH in the cytoplasm. L-serine dehydrogenase (EC 1.1.1.381), encoded by RHTO_03444 or RHTO_06919. Included by getModelFromHomology
- ADP + H2O → AMP + H+ + phosphate in the cytoplasm. nucleoside diphosphatase (EC 3.6.1.5), encoded by RHTO_00390. Included by getModelFromHomology
- GDP + H2O → GMP + H+ + phosphate in the cytoplasm. nucleoside diphosphatase (EC 3.6.1.5), encoded by RHTO_00390. Included by getModelFromHomology
- H2O + UDP → H+ + phosphate + UMP in the cytoplasm. nucleoside diphosphatase (EC 3.6.1.5), encoded by RHTO_00390. Included by getModelFromHomology
- ATP + GDP → ADP + GTP in the cytoplasm. nucleoside diphosphate kinase (EC 2.7.4.6), encoded by RHTO_03292. Included by getModelFromHomology
- ATP + dIDP ⇌ ADP + dITP in the cytoplasm. nucleoside diphosphate kinase (EC 2.7.4.6), encoded by RHTO_03292. Included by getModelFromHomology
- GTP + H2O → GDP + H+ + phosphate in the cytoplasm. nucleoside triphosphatase (EC 3.6.1.5), encoded by RHTO_00390 or RHTO_00975 or RHTO_01584 or RHTO_02880 or RHTO_05705. Included by getModelFromHomology
- ATP + UDP → ADP + UTP in the cytoplasm. nucleoside-diphosphate kinase (ATP:UDP) (EC 2.7.4.6), encoded by RHTO_03292. Included by getModelFromHomology
- ATP + H2O + L-glutamine + UTP → ADP + CTP + 2 H+ + L-glutamate + phosphate in the cytoplasm. CTP synthase (glutamine) (EC 6.3.4.2), encoded by RHTO_01947. Included by getModelFromHomology
- CTP + H2O → CDP + H+ + phosphate in the cytoplasm. nucleoside triphosphatase (EC 3.6.1.5), encoded by RHTO_00390. Included by getModelFromHomology
- CDP + H2O → CMP + H+ + phosphate in the cytoplasm. nucleoside diphosphatase (EC 3.6.1.5), encoded by RHTO_00390. Included by getModelFromHomology
- ATP + CDP → ADP + CTP in the cytoplasm. nucleoside diphosphate kinase (EC 2.7.4.6), encoded by RHTO_03292. Included by getModelFromHomology
- CDP + TRX1 → dCDP + H2O + TRX1 disulphide in the cytoplasm. ribonucleotide reductase (EC 1.17.4.1), encoded by RHTO_01070 or RHTO_04356 or RHTO_06445. Included by getModelFromHomology
- ammonium + ATP + UTP → ADP + CTP + 2 H+ + phosphate in the cytoplasm. CTP synthase (NH3) (EC 6.3.4.2), encoded by RHTO_01947. Included by getModelFromHomology
- H2O + UTP → H+ + phosphate + UDP in the cytoplasm. nucleoside triphosphatase (EC 3.6.1.5), encoded by RHTO_00390. Included by getModelFromHomology
- cytidine + UTP ⇌ CMP + H+ + UDP in the cytoplasm. UTP:cytidine 5'-phosphotransferase (EC 2.7.1.48), encoded by RHTO_01067 or RHTO_01996. Included by getModelFromHomology
- H2O + UTP → diphosphate + H+ + UMP in the cytoplasm. Uridine triphosphate pyrophosphohydrolase (EC 3.6.1.19), encoded by RHTO_07202. Included by getModelFromHomology
- H+ + orotidine 5'-(dihydrogen phosphate) → CO2 + UMP in the cytoplasm. orotidine-5'-phosphate decarboxylase (EC 4.1.1.23), encoded by RHTO_02309. Included by getModelFromHomology
- nicotinamide ribose + phosphate → alpha-D-ribose 1-phosphate(2-) + H+ + nicotinamide in the cytoplasm. purine-nucleoside phosphorylase (EC 2.4.2.1, 2.4.2.28, 3.2.2.3), encoded by RHTO_04784 and RHTO_05934 and RHTO_05997. Identified from homology to Yarrowia lipolytica
- guanosine + phosphate ⇌ alpha-D-ribose 1-phosphate(2-) + guanine in the cytoplasm. guanosine phosphorylase (EC 2.4.2.1), encoded by RHTO_05997. Included by getModelFromHomology
- inosine + phosphate ⇌ alpha-D-ribose 1-phosphate(2-) + hypoxanthine in the cytoplasm. inosine phosphorylase (EC 2.4.2.1), encoded by RHTO_05997. Included by getModelFromHomology
- guanosine + phosphate ⇌ alpha-D-ribose 1-phosphate(2-) + guanine in the mitochondrion. guanosine phosphorylase (EC 2.4.2.1), encoded by RHTO_05997. Included by getModelFromHomology
- ADP + TRX1 → dADP + H2O + TRX1 disulphide in the cytoplasm. ribonucleotide reductase (EC 1.17.4.1), encoded by RHTO_01070 or RHTO_04356 or RHTO_06445. Included by getModelFromHomology
- ADP + TRX1 → dADP + H2O + TRX1 disulphide in the nucleus. ribonucleotide reductase (EC 1.17.4.1), encoded by RHTO_01070 or RHTO_04356 or RHTO_06445. Included by getModelFromHomology
- CDP + TRX1 → dCDP + H2O + TRX1 disulphide in the nucleus. ribonucleotide reductase (EC 1.17.4.1), encoded by RHTO_01070 or RHTO_04356 or RHTO_06445. Included by getModelFromHomology
- GDP + TRX1 → dGDP + H2O + TRX1 disulphide in the cytoplasm. ribonucleotide reductase (EC 1.17.4.1), encoded by RHTO_01070 or RHTO_04356 or RHTO_06445. Included by getModelFromHomology
- GDP + TRX1 → dGDP + H2O + TRX1 disulphide in the nucleus. ribonucleotide reductase (EC 1.17.4.1), encoded by RHTO_01070 or RHTO_04356 or RHTO_06445. Included by getModelFromHomology
- ATP + UMP → ADP + UDP in the nucleus. UMP kinase (EC 2.7.4.14), encoded by RHTO_06216. Included by getModelFromHomology
- ATP + uridine → ADP + H+ + UMP in the cytoplasm. uridine kinase (ATP:uridine) (EC 2.7.1.48), encoded by RHTO_01996. Included by getModelFromHomology
- GTP + uridine → GDP + H+ + UMP in the cytoplasm. uridine kinase (GTP:uridine) (EC 2.7.1.48), encoded by RHTO_01996. Included by getModelFromHomology
- ATP + dUMP → ADP + dUDP in the nucleus. uridylate kinase (dUMP) (EC 2.7.4.14), encoded by RHTO_06216. Included by getModelFromHomology
- H2O + uridine → D-ribose + uracil in the cytoplasm. uridine hydrolase (EC 3.2.2.3), encoded by RHTO_04784. Identified from homology to Yarrowia lipolytica
- UDP + TRX1 → TRX1-disulphide + dUDP + H2O in the cytoplasm. ribonucleotide reductase (EC 1.17.4.1), encoded by RHTO_06445. Included by getModelFromHomology
- UDP [nucleus] + TRX1 [nucleus] → TRX1-disulphide [nucleus] + dUDP [nucleus] + H2O [cytoplasm]. ribonucleotide reductase (EC 1.17.4.1), encoded by RHTO_06445. Included by getModelFromHomology
- ATP + cytidine ⇌ ADP + CMP + H+ in the cytoplasm. ATP:cytidine 5'-phosphotransferase (EC 2.7.1.48), encoded by RHTO_01067 or RHTO_01996. Included by getModelFromHomology

Genes: RHTO_04703, RHTO_05549, RHTO_06321, RHTO_00390, RHTO_01947, RHTO_01996, RHTO_07998, RHTO_00239, RHTO_04690, RHTO_02875, RHTO_05908, RHTO_07202, RHTO_05197, RHTO_03444, RHTO_06919, RHTO_03292, RHTO_00975, RHTO_01584, RHTO_02880, RHTO_05705, RHTO_03695, RHTO_02309, RHTO_04784, RHTO_05934, RHTO_05997, RHTO_01070, RHTO_04356, RHTO_06445, RHTO_07482, RHTO_07483, RHTO_06216, RHTO_01067

Subsystem: Pyrimidine metabolism